One subsystem of SRR9206235.asm1 (Gibbons-Lab/2021_microbiome_course_data), a genome-scale metabolic model of an organism or community that the file does not name: 5 reactions and 5 genes.
The model file names no subsystems; reactions are grouped by the subsystem or pathway that their identifiers have in BiGG, VMH, KEGG or MetaCyc, so a group may be only a fragment of its pathway.

1. Aldehyde dehydrogenase  formaldehyde  NAD, EC 1.2.1.46
   Formaldehyde + H2O + Nicotinamide adenine dinucleotide => Formate + 2 H+ + Nicotinamide adenine dinucleotide - reduced  (cytosol)
   Genes: k141_48_78

2. CYTBD2
   2 H+ [cytosol] + Menaquinol 8 [cytosol] + 0.5 O2 [cytosol] => H2O [cytosol] + 2 H+ [extracellular space] + Menaquinone 8 [cytosol]
   Genes: k141_60_126

3. Nitronate Monooxygenase
   Ethanolamine + Reduced FMN + O2 => Acetaldehyde + FMN C17H19N4O9P + Nitrite + 6 H+  (cytosol)
   Genes: k141_84_487

4. CMCBTFL
   Carboxymycobactin T (R=8 carbon, final carbon is carboxyl group) [cytosol] + Iron (Fe3+) [extracellular space] => Iron(III) chelated carboxymycobactin T (R=8 carbon, final carbon is carboxyl group) [cytosol]
   Genes: k141_16_143 and k141_16_144

5. CMCBTFU
   Iron(III) chelated carboxymycobactin T (R=8 carbon, final carbon is carboxyl group) => Carboxymycobactin T (R=8 carbon, final carbon is carboxyl group) + Iron (Fe3+) + H+  (cytosol)
   Genes: k141_16_143 and k141_16_144

Subsystem: Redox Metabolism